P1_B7 (Mvgnu/glyclact), a genome-scale metabolic model of an organism or community that the file does not name: subsystems with one or two reactions
The model file names no subsystems; reactions are grouped by the subsystem or pathway that their identifiers have in BiGG, VMH, KEGG or MetaCyc, so a group may be only a fragment of its pathway.

Alternate Carbon
- H+ + L-Lactaldehyde + NADPH <-> 1,3-Propanediol + NADP+ in the cytosol. 1,3-propanediol dehydrogenase, no gene assigned.

Benzoate degradation
- CoA + 3-Oxoadipyl-CoA -> Acetyl-CoA + Succinyl-CoA in the cytosol. 3-oxoadipyl-CoA thiolase (EC 2.3.1.16, 2.3.1.174), encoded by OAECIDCC_02426 or OAECIDCC_03052.
- 4-Carboxymuconolactone + H+ -> 5-Oxo-4,5-dihydrofuran-2-acetate + CO2 in the cytosol. 4 carboxymuconolactone decarboxylase (EC 4.1.1.44), encoded by OAECIDCC_03306.

Energy Production and Conversion
- H+ + Pyruvate + Thiamine diphosphate -> CO2 + Hydroxy ethyl Thiamin diphosphate in the cytosol. Acetolactate synthase (EC 2.2.1.6), no gene assigned.

Lipids
- NAD+ + Palmitoyl-CoA (n-C16:0CoA) <-> H+ + Trans-Hexadec-2-enoyl-CoA + NADH in the cytosol. Acyl-CoA dehydrogenase (hexadecanoyl-CoA), encoded by OAECIDCC_03773.

Riboflavin metabolism
- FMN C17H19N4O9P + H2O -> Phosphate + Riboflavin C17H20N4O6 in the cytosol. Acid phosphatase (FMN) (EC 3.1.3.102, 3.1.3.2), encoded by OAECIDCC_01111 or OAECIDCC_01924 or OAECIDCC_02207 or OAECIDCC_04116.

Vitamins and Cofactor Biosynthesis
- Adenosyl-cobyric acid + 1-Aminopropan-2-ol + ATP -> Adenosyl cobinamide + ADP + H+ + Phosphate in the cytosol. Adenosylcobinamide-phosphate synthase (EC 6.3.1.10), encoded by OAECIDCC_00052 or OAECIDCC_01491.
- Adenosyl-cobyric acid + D-1-Aminopropan-2-ol O-phosphate + ATP -> Adenosyl cobinamide phosphate + ADP + H+ + Phosphate in the cytosol. Adenosylcobinamide-phosphate synthase (EC 6.3.1.10), encoded by OAECIDCC_01491.

Vitamins & Cofactor Biosynthesis
- Adenosyl cobinamide + H2O <-> Adenosyl-cobyric acid + 1-Aminopropan-2-ol in the cytosol. MNXR85327 (EC 3.5.1.90), no gene assigned.

Selenoamino acid metabolism
- ATP + H+ + Selenate -> Adenylylselenate + Diphosphate in the cytosol. Selenate adenylyltransferase (EC 2.7.7.4), no gene assigned.
- Adenylylselenate + ATP -> 3'-Phosphoadenylylselenate + ADP + H+ in the cytosol. Adenylyl-selenate kinase (EC 2.7.1.25), no gene assigned.

aminophosphonate metabolism
- 2-Aminoethylphosphonate + Pyruvate -> Phosphonoacetaldehyde + L-Alanine + H+ in the cytosol. 2 aminoethylphosphonate pyruvate transaminase (EC 2.6.1.37), no gene assigned.

Coenzymes and prosthetic groups
- 5-amino-1-(5-phospho-D-ribosyl)imidazole + H2O -> 4-Amino-5-hydroxymethyl-2-methylpyrimidine + Glycolaldehyde + 0.5 O2 + Phosphate in the cytosol. 4 amino 5 hydroxymethyl 2 methylpyrimidine synthetase, encoded by OAECIDCC_00946.

IMP Biosynthesis
- 5-amino-1-(5-phospho-D-ribosyl)imidazole + CO2 <-> 5-amino-1-(5-phospho-D-ribosyl)imidazole-4-carboxylate + H+ in the cytosol. Phosphoribosylaminoimidazole carboxylase (EC 4.1.1.21), encoded by OAECIDCC_00406.

Arabinogalactan biosynthesis
- D Arabinose + H+ + NADPH -> Arabl D c + NADP+ in the cytosol. ALDR, no gene assigned.
- Arabl D c + NAD+ -> H+ + NADH + D-Xylulose in the cytosol. AL4D, encoded by OAECIDCC_03199.

Stickland Reaction
- 2-Oxoglutarate + D-Alanine <-> D-Glutamate + Pyruvate in the cytosol. D-alanine transaminase (EC 2.6.1.21), encoded by OAECIDCC_03412.

Other Amino Acid Metabolism
- Acetamide + H2O -> Acetate + Ammonium in the cytosol. Amidase (EC 3.5.1.4), encoded by OAECIDCC_03775.
- Choline + NAD+ -> Betaine aldehyde + H+ + NADH in the cytosol. Choline dehydrogenase (EC 1.1.1.1), encoded by OAECIDCC_00644 or OAECIDCC_01645.

Ubiquinone Biosynthesis
- 2-Demethylmenaquinone 8 + S-Adenosyl-L-methionine + H+ -> S-Adenosyl-L-homocysteine + Menaquinol 8 in the cytosol. S-adenosylmethione:2-demthylmenaquinone methyltransferase (menaquinone 8), encoded by OAECIDCC_02887.

Sulfur metabolism
- Adenosine 5'-phosphosulfate + Reduced thioredoxin -> AMP + 2 H+ + Sulfite + Oxidized thioredoxin in the cytosol. Adenosine 5'-phosphosulfate reductase; (EC 1.8.4.10), encoded by OAECIDCC_03503.
- Oxidized glutathione + Hydrogen sulfide + Sulfite -> 2 Reduced glutathione + Thiosulfate in the cytosol. Thiosulfate Reductase (EC 2.8.1.3), no gene assigned.

Pyrimidine metabolism
- N-Carbamoyl-beta-alanine + H2O + 2 H+ -> Beta-Alanine + CO2 + Ammonium in the cytosol. Beta-ureidopropionase (EC 3.5.1.6), encoded by OAECIDCC_04259.

ROS Detoxification
- 2 Hydrogen peroxide -> 2 H2O + O2 in the cytosol. Catalase (EC 1.11.1.21, 1.11.1.6), encoded by OAECIDCC_01213 or OAECIDCC_03309.
- 2 H+ + 2 Superoxide anion -> Hydrogen peroxide + O2 in the cytosol. Superoxide dismutase (EC 1.15.1.1), encoded by OAECIDCC_03176 or OAECIDCC_03268.

Heavy Metal Tolerance
- Cadmium [cytosol] + H+ [periplasm] -> Cadmium [extracellular space] + H+ [cytosol]. Cadmium  Cd2  transport out via proton antiport  cytosolexternal, no gene assigned.

Cell Envelope Biosynthesis, Cellulose Metabolism
- H2O [cytosol] + 4 UDPglucose [cytosol] -> Cellulose (n=4 repeating units) [periplasm] + 4 H+ [cytosol] + 4 UDP [cytosol]. Cellulose synthase  UDP forming, no gene assigned.
- Cellulose (n=4 repeating units) + H2O -> 2 Cellobiose in the periplasm. Endo 1 4 D glucanase cellolose, no gene assigned.

Cellulose Metabolism
- Cellobiose + Phosphate <-> D-Glucose 1-phosphate + D-Glucose in the cytosol. Cellobiose phosphorylase (EC 2.4.1.20), encoded by OAECIDCC_01342.

Other function
- Choline + FAD -> Betaine aldehyde + FADH2 in the cytosol. Choline dehydrogenase  FAD dependent (EC 1.1.99.1), encoded by OAECIDCC_00356.

Redox Metabolism
- Carboxymycobactin T (R=8 carbon, final carbon is carboxyl group) [cytosol] + Iron (Fe3+) [extracellular space] -> Iron(III) chelated carboxymycobactin T (R=8 carbon, final carbon is carboxyl group) [cytosol]. CMCBTFL, encoded by OAECIDCC_03501.
- Iron(III) chelated carboxymycobactin T (R=8 carbon, final carbon is carboxyl group) -> Carboxymycobactin T (R=8 carbon, final carbon is carboxyl group) + Iron (Fe3+) + H+ in the cytosol. CMCBTFU, encoded by OAECIDCC_03501.

Carbohydrate Metabolism
- Catechol + O2 -> 2-Hydroxymuconate semialdehyde in the cytosol. Catechol oxygen 2 3-oxidoreductasedecyclizing, no gene assigned.
- ATP + D-Ribose -> ADP + Alpha-D-Ribose 5-phosphate + H+ in the cytosol. Ribokinase reversible, encoded by OAECIDCC_00514.

Sulfite metabolism
- Hydrogen cyanide + Thiosulfate -> H+ + Sulfite + Thiocyanate in the cytosol. Cyanide sulfurtransferase (EC 2.8.1.1), encoded by OAECIDCC_00495 or OAECIDCC_00664 or OAECIDCC_02305 or OAECIDCC_03652.

Alternate Carbon and Nitrogen source, Ectoine Metabolism
- L-2,4-Diaminobutanoate + 2-Oxoglutarate + H+ <-> L-Aspartate 4-semialdehyde + L-Glutamate in the cytosol. DABA aminotransferase, no gene assigned.

Folate biosynthesis
- 4-aminobenzoate-glutamate + H2O + H+ <-> 4-Aminobenzoate + D-Glutamate in the cytosol. DACL, encoded by OAECIDCC_03610.

One carbon pool by folate
- 7,8-Dihydrofolate + H+ + NADH -> NAD+ + 5,6,7,8-Tetrahydrofolate in the cytosol. Dihydrofolate reductase (NAD+) (EC 1.5.1.3), no gene assigned.

Methionine Salvage
- 2,3-diketo-5-methylthio-1-phosphopentane + H2O -> 1,2-Dihydroxy-5-(methylthio)pent-1-en-3-one + Phosphate in the cytosol. Enolase-phosphatase E1 (EC 3.1.3.77), no gene assigned.

Fatty acid activation
- ATP + CoA + Octanoate (n-C8:0) -> AMP + Octanoyl-CoA (n-C8:0CoA) + Diphosphate in the cytosol. Fatty-acid--CoA ligase (octanoate) (EC 6.2.1.3), no gene assigned.

Fatty acid synthesis
- Dodecanoyl-ACP (n-C12:0ACP) + 2 H+ + Malonyl-[acyl-carrier protein] + NADPH -> Acyl carrier protein + CO2 + H2O + NADP+ + Cis-tetradec-7-enoyl-[acyl-carrier protein] (n-C14:1) in the cytosol. Fatty acid biosynthesis (n-C14:1), encoded by OAECIDCC_02384.

Methane metabolism
- Formate + NAD+ -> CO2 + NADH in the cytosol. Formate dehydrogenase (EC 1.2.1.2), encoded by OAECIDCC_01288 or OAECIDCC_02700 or OAECIDCC_03237 or OAECIDCC_03243.

Phosphate and sulfur
- Flavin mononucleotide reduced C17H21N4O9P + O2 + Taurine -> Aminoacetaldehyde C2H5NO + FMN C17H19N4O9P + H2O + H+ + Sulfite in the cytosol. FMN dependent monooxygenase  taurine, no gene assigned.

Membrane bioenergetics
- FMN C17H19N4O9P + H+ + NADPH -> Flavin mononucleotide reduced C17H21N4O9P + NADP+ in the cytosol. FMN reductase  NADPH dependent, encoded by OAECIDCC_01873.

Putative Transporters
- D-Glucarate [extracellular space] + H+ [extracellular space] -> D-Glucarate [cytosol] + H+ [cytosol]. D-glucarate transport via proton symport, reversible, encoded by OAECIDCC_01833.

Alternate Carbon, Ascorbate and Aldarate Metabolism
- D-Glucuronate + H2O + NAD+ <-> D-Glucarate + 2 H+ + NADH in the cytosol. Glucoronate dehydrogenase, no gene assigned.

Glyoxylate and dicarboxylate metabolism
- Glycolate + O2 -> Glyoxylate + Hydrogen peroxide in the cytosol. Glycolate oxidase (EC 1.1.3.15), encoded by OAECIDCC_04187.
- Glyoxylate + H2O + NAD+ -> 2 H+ + NADH + Oxalate in the cytosol. Glyoxylate oxidase, no gene assigned.

Alternate Carbon and Nitrogen source, Dipeptide Metabolism
- Glycylglycine + H2O -> 2 Glycine in the cytosol. Hydrolysis of glycylycine for uptake, no gene assigned.
- H2O + Leucylleucine <-> 2 L-Leucine in the cytosol. Hydrolysis of Leucylleucine in the small intestine for cellular uptake (EC 3.4.13), no gene assigned.

Glutathione metabolism
- 2 Reduced glutathione + Hydrogen peroxide -> Oxidized glutathione + 2 H2O in the cytosol. Glutathione peridoxase (EC 1.11.1.9), encoded by OAECIDCC_04216 or OAECIDCC_04483.

Phenylacetyl-CoA pathway
- (3S)-3-Hydroxyadipyl-CoA -> Hydrogen + 3-Oxoadipyl-CoA in the cytosol. 3-hydroxyadipyl-CoA dehydrogenase, no gene assigned.

Nitrite metabolism
- 2 H+ + Hydroxylamine + NADH <-> H2O + NAD+ + Ammonium in the cytosol. Hydroxylamine reductase (EC 1.7.1.10, 1.7.99.1), encoded by OAECIDCC_01082.

Amino acid metabolism: Valine, Leucine and Isoleucine biosynthesis
- (S)-2-Aceto-2-hydroxybutanoate -> (R)-3-Hydroxy-3-methyl-2-oxopentanoate in the cytosol. Ketol-acid reductoisomerase, no gene assigned.
- (R)-3-Hydroxy-3-methyl-2-oxopentanoate + H+ + NADPH -> (R)-2,3-Dihydroxy-3-methylpentanoate + NADP+ in the cytosol. Ketol-acid reductoisomerase, (R)-2,3-Dihydroxy-3-methylpentanoate forming, no gene assigned.

Fatty acid elongation
- Acetyl-CoA + 20 H+ + 7 Malonyl CoA + 14 NADPH -> 7 CO2 + 8 CoA + 6 H2O + Hexadecanoate (n-C16:0) + 14 NADP+ in the cytosol. B-ketoacyl synthetase (palmitate, n-C16:0) (EC 2.3.1.41, 2.3.1.85), encoded by OAECIDCC_02384.

L-alpha-aminoadipic acid (L-AAA) biosynthesis
- 2-Oxoglutarate + L-Lysine <-> L 2 Aminoadipate 6 semialdehyde + L-Glutamate in the cytosol. R00457, no gene assigned.

Lipid Metabolism
- H2O + NAD+ <-> AMP + NMN + 2 H+ in the cytosol. NAD diphosphatase, peroxisomal, encoded by OAECIDCC_00699.

Channel-type facilitator
- Nitrite [cytosol] <-> Nitrite [extracellular space]. Nitrite transport, extracellular, encoded by OAECIDCC_00396 or OAECIDCC_00921.

Other
- H+ + Ammonia <-> Ammonium in the cytosol. Ammomnium proton dissociation, spontaneous (no gene).

NO3 transport
- Nitrate [extracellular space] <-> Nitrate [cytosol]. Nitrate transport, extracellular, encoded by OAECIDCC_00921.

Biomass and maintenance functions
- ATP + H2O -> ADP + H+ + Phosphate in the cytosol. Nucleoside-triphosphatase (ATP) (EC 3.6.1.15, 3.6.1.3, 3.6.1.5, 3.6.1.8, 3.6.3.1, 3.6.3.10, 3.6.3.11, 3.6.3.12, 3.6.3.14, 3.6.3.15, 3.6.3.16, 3.6.3.17, 3.6.3.18, 3.6.3.19, 3.6.3.2, 3.6.3.20, 3.6.3.21, 3.6.3.22, 3.6.3.23, 3.6.3.24, 3.6.3.25, 3.6.3.26, 3.6.3.27, 3.6.3.28, 3.6.3.29, 3.6.3.3, 3.6.3.30, 3.6.3.31, 3.6.3.32, 3.6.3.33, 3.6.3.34, 3.6.3.35, 3.6.3.36, 3.6.3.37, 3.6.3.38, 3.6.3.39, 3.6.3.4, 3.6.3.40, 3.6.3.41, 3.6.3.42, 3.6.3.43, 3.6.3.44, 3.6.3.46, 3.6.3.47, 3.6.3.48, 3.6.3.49, 3.6.3.5, 3.6.3.50, 3.6.3.51, 3.6.3.52, 3.6.3.53, 3.6.3.54, 3.6.3.6, 3.6.3.7, 3.6.3.8, 3.6.3.9, 3.6.4.1, 3.6.4.10, 3.6.4.11, 3.6.4.12, 3.6.4.13, 3.6.4.2, 3.6.4.3, 3.6.4.4, 3.6.4.5, 3.6.4.6, 3.6.4.7, 3.6.4.8, 3.6.4.9), encoded by OAECIDCC_01594 or OAECIDCC_04384.
- ATP + H2O -> ADP + H+ + Phosphate in the cytosol. ATP maintenance requirement (EC 3.6.1.15, 3.6.1.3, 3.6.1.5), no gene assigned.

Valine, leucine and isoleucine degradation
- 4-Methyl-2-oxopentanoate + CoA + NAD+ <-> CO2 + Isovaleryl-CoA + NADH in the cytosol. 2-oxoisovalerate dehydrogenase (acylating; 4-methyl-2-oxopentaoate) (EC 1.2.1.25), no gene assigned.

TCA cycle
- Dihydrolipoamide + NAD+ -> H+ + Lipoamide + NADH in the cytosol. Pyruvate dehydrogenase (dihydrolipoamide dehydrogenase) reversible (EC 1.8.1.4), encoded by OAECIDCC_03553.

Phenylalanine metabolism
- H2O + O2 + Phenethylamine -> Hydrogen peroxide + Ammonium + Phenylacetaldehyde in the cytosol. Phenethylamine oxidase (EC 1.4.3.21, 1.4.3.22, 1.4.3.4, 1.4.3.6), no gene assigned.

Aromatic Compounds Degradation, Homogentisate pathway
- O2 + L-Phenylalanine + Tetrahydromonapterin -> Dihydromonapterin + H2O + L-Tyrosine in the cytosol. L Phenylalanine tetrahydrobiopterinoxygen oxidoreductase  Tetrahydromonapterin, no gene assigned.

Propanoate metabolism
- FAD + Propanoyl-CoA <-> FADH2 + Propenoyl-CoA in the cytosol. PPNDH2, no gene assigned.

Purine metabolism (De novo)
- ATP + Glycine + 5-Phospho-beta-D-ribosylamine <-> ADP + N1-(5-Phospho-D-ribosyl)glycinamide + H+ + Phosphate in the cytosol. Phosphoribosylamine---glycine ligase (EC 6.3.4.13), no gene assigned.

Translation
- Alpha-D-Ribose 5-phosphate + Uracil -> H2O + Pseudouridine 5 phosphate in the cytosol. Pseudouridylate synthase, encoded by OAECIDCC_04670.

Galactose metabolism
- H2O + Raffinose -> D-Galactose + Sucrose in the cytosol. Raffinose galactohydrolase (EC 3.2.1.22), encoded by OAECIDCC_01476.

Raffinose Metabolism
- H2O + Raffinose -> D-Fructose + Melibiose in the cytosol. Raffinose hydrolyzing enzyme (EC 3.2.1.26), encoded by OAECIDCC_02049.

superoxide radicals degradation
- 2 H+ + 2 Superoxide anion -> Hydrogen peroxide + O2 in the periplasm. Superoxide dismutase (EC 1.15.1.1), encoded by OAECIDCC_03167.

Tryptophan metabolism
- 2-Oxoglutarate + L-Tryptophan <-> L-Glutamate + Indolepyruvate in the cytosol. Tryptophan transaminase (EC 2.6.1.27), encoded by OAECIDCC_03378.

Aminosugar metabolism
- H2O + UDP-N-acetyl-D-glucosamine <-> N-Acetyl-D-mannosamine + H+ + UDP in the cytosol. UDP-N-acetyl-D-glucosamine 2-epimerase (Hydrolysis) (EC 3.2.1.183, 5.1.3.14, 5.1.3.7), encoded by OAECIDCC_02275.

UREA CYCLE
- H2O + 2 H+ + Urea -> CO2 + 2 Ammonium in the cytosol. Urease (EC 3.5.1.5), encoded by (OAECIDCC_02632 and OAECIDCC_02634 and OAECIDCC_02635) or (OAECIDCC_02629 and OAECIDCC_02630 and OAECIDCC_02631 and OAECIDCC_02632 and OAECIDCC_02636).

Nucleotides and nucleic acids
- 2 H2O + O2 + Urate -> Allantoin + CO2 + Hydrogen peroxide in the cytosol. Uricase (EC 1.7.3.3), no gene assigned.